One subsystem of KBase model GCF_000146165.2, a genome-scale metabolic model of Shewanella oneidensis MR-1: 8 reactions and 20 genes.
The model file names no subsystems; reactions are grouped by the subsystem or pathway that their identifiers have in BiGG, VMH, KEGG or MetaCyc, so a group may be only a fragment of its pathway.

- H2O [cytosol] + ATP [cytosol] + Cd2+ [cytosol] => ADP [cytosol] + Phosphate [cytosol] + H+ [cytosol] + Cd2+ [extracellular space]. Cadmium-translocating P-type ATPase (EC 3.6.3.3, 3.6.3.46, 3.A.3.-.-), encoded by SO_1689.
- H2O [cytosol] + ATP [cytosol] + Fe2+ [extracellular space] => ADP [cytosol] + Phosphate [cytosol] + H+ [cytosol] + Fe2+ [cytosol]. iron (II) transport via ABC system, encoded by SO_1784.
- H2O [cytosol] + ATP [cytosol] + Phosphate [extracellular space] <=> ADP [cytosol] + 2 Phosphate [cytosol] + H+ [cytosol]. phosphate-transporting ATPase (EC 3.6.3.27, 3.A.1.7.-, 7.3.2.1), encoded by SO_4290 and SO_1723 and SO_4289 and SO_4292 and SO_1725 and SO_4291 and SO_1724 and SO_1560.
- H2O [cytosol] + ATP [cytosol] + Zn2+ [extracellular space] => ADP [cytosol] + Phosphate [cytosol] + Zn2+ [cytosol] + H+ [cytosol]. zinc transport via ABC system (EC 3.A.1.15.-, 7.2.2.s), encoded by SO_0566 and SO_0565.
- H2O [cytosol] + ATP [cytosol] + Sulfate [extracellular space] => ADP [cytosol] + Phosphate [cytosol] + Sulfate [cytosol] + H+ [cytosol]. sulfate-transporting ATPase (EC 3.6.3.25), encoded by SO_2899 or (SO_4655 and SO_3600 and SO_3602 and SO_4653 and SO_3599 and SO_4654 and SO_3601).
- H2O [cytosol] + ATP [cytosol] + fe3 [extracellular space] => ADP [cytosol] + Phosphate [cytosol] + H+ [cytosol] + fe3 [cytosol]. ATP phosphohydrolase (ferric-ion-transporting) (EC 3.6.3.30, 7.2.2.e), no gene assigned.
- H2O [cytosol] + ATP [cytosol] + Hg2+ [cytosol] => ADP [cytosol] + Phosphate [cytosol] + H+ [cytosol] + Hg2+ [extracellular space]. Mercury (Hg+2) ABC transporter, encoded by SO_1689.
- H2O [cytosol] + ATP [cytosol] + H2S2O3 [extracellular space] => ADP [cytosol] + Phosphate [cytosol] + H+ [cytosol] + H2S2O3 [cytosol]. thiosulfate transport via ABC system (EC 3.6.3.25, 7.3.2.d), encoded by SO_3599 or (SO_4655 and SO_3602).

Subsystem: Inorganic Ion Transport and Metabolism